One subsystem of Gut microbiome atlas model msp_0105, a genome-scale metabolic model of Ruminococcus sp. CAG:177 (metagenomic species pangenome msp_0105): 8 reactions.
The model file names no subsystems; reactions are grouped by the subsystem or pathway that their identifiers have in BiGG, VMH, KEGG or MetaCyc, so a group may be only a fragment of its pathway.

reaction | equation | compartment | EC | gene rule | PMID
Pyruvate:carbon-dioxide ligase (ADP-forming) | ATP + Pyruvate + H2CO3 <-> ADP + Phosphate + Oxaloacetate + H+ | cytosol | 6.4.1.1 | - | -
Citrate oxaloacetate-lyase ((pro-3S)-CH2COO- -> acetyl-CoA) | H2O + Acetyl-CoA + Oxaloacetate -> CoA + H+ + Citrate | cytosol | 2.3.3.1, 2.3.3.3, 4.1.3.7 | - | -
citrate hydro-lyase | Citrate <-> H2O + cis-Aconitate | cytosol | 4.2.1.3, 4.2.1.4 | - | -
isocitrate hydro-lyase | Isocitrate <-> H2O + cis-Aconitate | cytosol | 4.2.1.3 | - | -
Isocitrate:NAD+ oxidoreductase (decarboxylating) | NAD + Isocitrate -> NADH + CO2 + 2-Oxoglutarate | cytosol | 1.1.1.41, 1.1.1.286 | - | -
2-oxoglutarate:ferredoxin oxidoreductase (decarboxylating) | CoA + 2-Oxoglutarate + 2 Oxidizedferredoxin -> CO2 + 2 H+ + Succinyl-CoA + 2 Reducedferredoxin | cytosol | 1.2.7.3 | - | -
(S)-Malate hydro-lyase | L-Malate <-> H2O + Fumarate | cytosol | 4.2.1.2 | - | -
Succinate:ubiquinone oxidoreductase | Succinate + Q <-> Fumarate + QH2 | cytosol | 1.3.5.1 | - | -

Subsystem: Citrate cycle (TCA cycle)